2-Oxocarboxylic acid metabolism - Haemophilus influenzae 477
KEGG pathway hiw01210
Organism: Haemophilus influenzae 477 (Prokaryotes > Bacteria > other Gammaproteobacteria > Haemophilus)
Genes are placed on KEGG's reference pathway by orthology. The organism may not use every step.
Class: Pathway map

2-Oxocarboxylic acids, also called 2-oxo acids and alpha-keto acids, are the most elementary set of metabolites that includes pyruvate (2-oxopropanoate), 2-oxobutanoate, oxaloacetate (2-oxosuccinate) and 2-oxoglutarate. This diagram illustrates the architecture of chain extension and modification reaction modules for 2-oxocarboxylic acids. The chain extension module RM001 is a tricarboxylic pathway where acetyl-CoA derived carbon is used to extend the chain length by one. The chain modification modules RM002 (including RM032) and RM033, together with a reductive amination step (RC00006 or RC00036), generate basic and branched-chain amino acids, respectively. The modification module RM030 is used in the biosynthesis of glucosinolates, a class of plant secondary metabolites, for conversion to oxime followed by addition of thio-glucose moiety. Furthermore, the chain extension from 2-oxoadipate to 2-oxosuberate is followed by coenzyme B biosynthesis in methonogenic archaea.

## Valine/isoleucine biosynthesis, pyruvate => valine / 2-oxobutanoate => isoleucine (module M00019, complete in this genome)
(1) Pyruvate => (S)-2-Acetolactate. (S)-2-Acetolactate + CO2 <=> 2 Pyruvate (R00226, EC 2.2.1.6). Catalysed by acetolactate synthase I/II/III large subunit: ilvI (NTHI477_00073); acetolactate synthase I/III small subunit: ilvH (NTHI477_00074).
(2) (S)-2-Acetolactate <=> 3-Hydroxy-3-methyl-2-oxobutanoic acid (R05071, EC 1.1.1.86). Catalysed by ketol-acid reductoisomerase: ilvC (NTHI477_01780).
(3) 3-Hydroxy-3-methyl-2-oxobutanoic acid => (R)-2,3-Dihydroxy-3-methylbutanoate. (R)-2,3-Dihydroxy-3-methylbutanoate + NADP+ <=> 3-Hydroxy-3-methyl-2-oxobutanoic acid + NADPH + H+ (R04440, EC 1.1.1.86). Catalysed by ketol-acid reductoisomerase: ilvC.
- Alternative to steps 2-3: (S)-2-Acetolactate => (R)-2,3-Dihydroxy-3-methylbutanoate. (R)-2,3-Dihydroxy-3-methylbutanoate + NADP+ <=> (S)-2-Acetolactate + NADPH + H+ (R04439, EC 1.1.1.86). Catalysed by ketol-acid reductoisomerase: ilvC.
(4) (R)-2,3-Dihydroxy-3-methylbutanoate => 3-Methyl-2-oxobutanoic acid. (R)-2,3-Dihydroxy-3-methylbutanoate <=> 3-Methyl-2-oxobutanoic acid + H2O (R04441, EC 4.2.1.9). Catalysed by dihydroxy-acid dehydratase: ilvD (NTHI477_00968).
(5) 3-Methyl-2-oxobutanoic acid <=> L-Valine. L-Valine + 2-Oxoglutarate <=> 3-Methyl-2-oxobutanoic acid + L-Glutamate (R01214, EC 2.6.1.42). Catalysed by branched-chain amino acid aminotransferase: ilvE (NTHI477_00545).
(6) New starting compound: 2-Oxobutanoate => (S)-2-Aceto-2-hydroxybutanoate. Pyruvate + 2-Oxobutanoate <=> (S)-2-Aceto-2-hydroxybutanoate + CO2 (R08648, EC 2.2.1.6). Catalysed by acetolactate synthase I/II/III large subunit: ilvI; acetolactate synthase I/III small subunit: ilvH.
(7) (S)-2-Aceto-2-hydroxybutanoate <=> (R)-3-Hydroxy-3-methyl-2-oxopentanoate (R05069, EC 1.1.1.86). Catalysed by ketol-acid reductoisomerase: ilvC.
(8) (R)-3-Hydroxy-3-methyl-2-oxopentanoate => (R)-2,3-Dihydroxy-3-methylpentanoate. (R)-2,3-Dihydroxy-3-methylpentanoate + NADP+ <=> (R)-3-Hydroxy-3-methyl-2-oxopentanoate + NADPH + H+ (R05068, EC 1.1.1.86). Catalysed by ketol-acid reductoisomerase: ilvC.
(9) (R)-2,3-Dihydroxy-3-methylpentanoate => (S)-3-Methyl-2-oxopentanoic acid. (R)-2,3-Dihydroxy-3-methylpentanoate <=> (S)-3-Methyl-2-oxopentanoic acid + H2O (R05070, EC 4.2.1.9). Catalysed by dihydroxy-acid dehydratase: ilvD.
(10) (S)-3-Methyl-2-oxopentanoic acid <=> L-Isoleucine. L-Isoleucine + 2-Oxoglutarate <=> (S)-3-Methyl-2-oxopentanoic acid + L-Glutamate (R02199, EC 2.6.1.42). Catalysed by branched-chain amino acid aminotransferase: ilvE.

## Leucine biosynthesis, 2-oxoisovalerate => 2-oxoisocaproate (module M00432, complete in this genome)
(1) 3-Methyl-2-oxobutanoic acid + Acetyl-CoA => alpha-Isopropylmalate. alpha-Isopropylmalate + CoA <=> Acetyl-CoA + 3-Methyl-2-oxobutanoic acid + H2O (R01213, EC 2.3.3.13). Catalysed by 2-isopropylmalate synthase: leuA (NTHI477_00723).
(2) alpha-Isopropylmalate => (2R,3S)-3-Isopropylmalate. alpha-Isopropylmalate <=> 2-Isopropylmaleate + H2O (R03968, EC 4.2.1.33). Catalysed by 3-isopropylmalate/(R)-2-methylmalate dehydratase large subunit: leuC (NTHI477_00721); 3-isopropylmalate/(R)-2-methylmalate dehydratase small subunit: leuD1 (NTHI477_00720). Then: (2R,3S)-3-Isopropylmalate <=> 2-Isopropylmaleate + H2O (R04001, EC 4.2.1.33). Catalysed by 3-isopropylmalate/(R)-2-methylmalate dehydratase large subunit: leuC; 3-isopropylmalate/(R)-2-methylmalate dehydratase small subunit: leuD1.
(3) (2R,3S)-3-Isopropylmalate => 4-Methyl-2-oxopentanoate. (2R,3S)-3-Isopropylmalate + NAD+ <=> (2S)-2-Isopropyl-3-oxosuccinate + NADH + H+ (R04426, EC 1.1.1.85). Catalysed by 3-isopropylmalate dehydrogenase: leuB (NTHI477_00722). Then: 4-Methyl-2-oxopentanoate + CO2 <=> (2S)-2-Isopropyl-3-oxosuccinate (R01652). Non-enzymatic.

## Isoleucine biosynthesis, pyruvate => 2-oxobutanoate (module M00535, partly present)
(1) Pyruvate => (R)-2-Methylmalate. Reaction R07399. No gene is listed for this step.
(2) (R)-2-Methylmalate => 2-Methylmaleate. (R)-2-Methylmalate <=> 2-Methylmaleate + H2O (R03896, EC 4.2.1.35). Catalysed by 3-isopropylmalate/(R)-2-methylmalate dehydratase large subunit: leuC; 3-isopropylmalate/(R)-2-methylmalate dehydratase small subunit: leuD1.
(3) 2-Methylmaleate => D-erythro-3-Methylmalate. 2-Methylmaleate + H2O <=> D-erythro-3-Methylmalate (R03898, EC 4.2.1.35). Catalysed by 3-isopropylmalate/(R)-2-methylmalate dehydratase large subunit: leuC; 3-isopropylmalate/(R)-2-methylmalate dehydratase small subunit: leuD1.
(4) D-erythro-3-Methylmalate => 2-Oxobutanoate. 2-Oxobutanoate + CO2 + NADH + H+ <=> D-erythro-3-Methylmalate + NAD+ (R00994, EC 1.1.1.85). Catalysed by 3-isopropylmalate dehydrogenase: leuB.

## Further reactions
- 4-Phospho-L-aspartate => L-Aspartate 4-semialdehyde. L-Aspartate 4-semialdehyde + Orthophosphate + NADP+ <=> 4-Phospho-L-aspartate + NADPH + H+ (R02291, EC 1.2.1.11). Catalysed by aspartate-semialdehyde dehydrogenase: asd (NTHI477_01746).
- L-Aspartate 4-semialdehyde => L-2,4-Diaminobutanoate. L-Glutamate + L-Aspartate 4-semialdehyde <=> 2-Oxoglutarate + L-2,4-Diaminobutanoate (R06977, EC 2.6.1.76). Catalysed by diaminobutyrate-2-oxoglutarate transaminase: dat (NTHI477_00758).
- 2-Oxoglutarate <=> L-Glutamate. L-Alanine + 2-Oxoglutarate <=> Pyruvate + L-Glutamate (R00258, EC 2.6.1.2). Catalysed by alanine-synthesizing transaminase: NTHI477_01330.
- Links 2-Oxoglutarate + L-Phenylalanine and L-Glutamate + Phenylpyruvate. L-Phenylalanine + 2-Oxoglutarate <=> Phenylpyruvate + L-Glutamate (R00694, EC 2.6.1.1). Catalysed by aspartate aminotransferase: aspC (NTHI477_00488).
- Links 2-Oxoglutarate + L-Tyrosine and L-Glutamate + 3-(4-Hydroxyphenyl)pyruvate. L-Tyrosine + 2-Oxoglutarate <=> 3-(4-Hydroxyphenyl)pyruvate + L-Glutamate (R00734, EC 2.6.1.1). Catalysed by aspartate aminotransferase: aspC.
- 2-Oxoglutarate => Succinyl-CoA. 2-Oxoglutarate + CoA + NAD+ <=> Succinyl-CoA + CO2 + NADH + H+ (R08549, EC 1.2.1.105). Catalysed by 2-oxoglutarate dehydrogenase E1 component: sucA (NTHI477_00447); dihydrolipoyl dehydrogenase: lpdA (NTHI477_00421); 2-oxoglutarate dehydrogenase E2 component (dihydrolipoamide succinyltransferase): sucB (NTHI477_00446).
- 2-Oxoadipate => Glutaryl-CoA. 2-Oxoadipate + CoA + NAD+ <=> Glutaryl-CoA + CO2 + NADH + H+ (R01933, EC 1.2.1.-). Catalysed by dihydrolipoyl dehydrogenase: lpdA; 2-oxoglutarate dehydrogenase E2 component (dihydrolipoamide succinyltransferase): sucB.
- Pyruvate => Acetyl-CoA. Pyruvate + CoA + NAD+ <=> Acetyl-CoA + CO2 + NADH + H+ (R00209, EC 1.2.1.104). Catalysed by pyruvate dehydrogenase E1 component: aceE (NTHI477_00419); dihydrolipoyl dehydrogenase: lpdA; pyruvate dehydrogenase E2 component (dihydrolipoyllysine-residue acetyltransferase): aceF (NTHI477_00420).
- 3-Methyl-2-oxobutanoic acid => 2-Methylpropanoyl-CoA. 3-Methyl-2-oxobutanoic acid + CoA + NAD+ <=> 2-Methylpropanoyl-CoA + CO2 + NADH + H+ (R01210, EC 1.2.1.25). Catalysed by dihydrolipoyl dehydrogenase: lpdA.
- 2-Oxobutanoate <=> (S)-2-Aminobutanoate. (S)-2-Aminobutanoate + 2-Oxoglutarate <=> 2-Oxobutanoate + L-Glutamate (R10991, EC 2.6.1.42). Catalysed by branched-chain amino acid aminotransferase: ilvE.
- (S)-3-Methyl-2-oxopentanoic acid => (S)-2-Methylbutanoyl-CoA. (S)-3-Methyl-2-oxopentanoic acid + CoA + NAD+ <=> (S)-2-Methylbutanoyl-CoA + CO2 + NADH + H+ (R03171, EC 1.2.1.25). Catalysed by dihydrolipoyl dehydrogenase: lpdA.
- Oxaloacetate <=> L-Aspartate. L-Aspartate + 2-Oxoglutarate <=> Oxaloacetate + L-Glutamate (R00355, EC 2.6.1.1). Catalysed by aspartate aminotransferase: aspC.
- alpha-Isopropylmalate => (2R,3S)-3-Isopropylmalate. (2R,3S)-3-Isopropylmalate <=> alpha-Isopropylmalate (R10170, EC 4.2.1.33). Catalysed by 3-isopropylmalate/(R)-2-methylmalate dehydratase large subunit: leuC; 3-isopropylmalate/(R)-2-methylmalate dehydratase small subunit: leuD1.
- (2R,3S)-3-Isopropylmalate => 4-Methyl-2-oxopentanoate. (2R,3S)-3-Isopropylmalate + NAD+ <=> 4-Methyl-2-oxopentanoate + CO2 + NADH + H+ (R10052, EC 1.1.1.85). Catalysed by 3-isopropylmalate dehydrogenase: leuB.
- 4-Methyl-2-oxopentanoate <=> L-Leucine. L-Leucine + 2-Oxoglutarate <=> 4-Methyl-2-oxopentanoate + L-Glutamate (R01090, EC 2.6.1.42). Catalysed by branched-chain amino acid aminotransferase: ilvE.
- 4-Methyl-2-oxopentanoate => 3-Methylbutanoyl-CoA. 4-Methyl-2-oxopentanoate + CoA + NAD+ <=> 3-Methylbutanoyl-CoA + CO2 + NADH + H+ (R01651, EC 1.2.1.25). Catalysed by dihydrolipoyl dehydrogenase: lpdA.
- 2-(2'-Methylthio)ethylmalic acid <=> 3-(2'-Methylthio)ethylmalic acid (R08620, EC 4.2.1.170). Catalysed by 3-isopropylmalate/(R)-2-methylmalate dehydratase large subunit: leuC.
- Links 2-Oxo-5-methylthiopentanoic acid and Homomethionine. 2-Oxo-5-methylthiopentanoic acid + L-Amino acid <=> Homomethionine + 2-Oxo acid (R08622, EC 2.6.1.-). Catalysed by branched-chain amino acid aminotransferase: ilvE.
- 2-(3'-Methylthio)propylmalic acid <=> 3-(3'-Methylthio)propylmalic acid (R08624, EC 4.2.1.170). Catalysed by 3-isopropylmalate/(R)-2-methylmalate dehydratase large subunit: leuC.
- Links 2-Oxo-6-methylthiohexanoic acid and Dihomomethionine. 2-Oxo-6-methylthiohexanoic acid + L-Amino acid <=> Dihomomethionine + 2-Oxo acid (R08626, EC 2.6.1.-). Catalysed by branched-chain amino acid aminotransferase: ilvE.
- 2-(4'-Methylthio)butylmalic acid <=> 3-(4'-Methylthio)butylmalic acid (R08628, EC 4.2.1.170). Catalysed by 3-isopropylmalate/(R)-2-methylmalate dehydratase large subunit: leuC.
- 2-(5'-Methylthio)pentylmalic acid <=> 3-(5'-Methylthio)pentylmalic acid (R08634, EC 4.2.1.170). Catalysed by 3-isopropylmalate/(R)-2-methylmalate dehydratase large subunit: leuC.
- 2-(6'-Methylthio)hexylmalic acid <=> 3-(6'-Methylthio)hexylmalic acid (R08641, EC 4.2.1.170). Catalysed by 3-isopropylmalate/(R)-2-methylmalate dehydratase large subunit: leuC.
- 2-(7'-Methylthio)heptylmalic acid <=> 3-(7'-Methylthio)heptylmalic acid (R08645, EC 4.2.1.170). Catalysed by 3-isopropylmalate/(R)-2-methylmalate dehydratase large subunit: leuC.

## Modules complete in this genome
- Valine/isoleucine biosynthesis, pyruvate => valine / 2-oxobutanoate => isoleucine (M00019)
- Citrate cycle, second carbon oxidation, 2-oxoglutarate => oxaloacetate (M00011)
- Leucine biosynthesis, 2-oxoisovalerate => 2-oxoisocaproate (M00432)
- Pyruvate oxidation, pyruvate => acetyl-CoA (M00307)
